lane122s000601_bin.5.o (franciscozorrilla/soil_auxo), a genome-scale metabolic model of an organism or community that the file does not name: subsystems with one or two reactions
The model file names no subsystems; reactions are grouped by the subsystem or pathway that their identifiers have in BiGG, VMH, KEGG or MetaCyc, so a group may be only a fragment of its pathway.

Transport, ABC system
- 1,5-Diaminopentane [periplasm] + ATP [cytosol] + H2O [cytosol] → 1,5-Diaminopentane [cytosol] + ADP [cytosol] + H+ [cytosol] + Phosphate [cytosol]. Cadaverine transport via ABC system  periplasm, no gene assigned.

Cofactor and Prosthetic Group Biosynthesis, Thiamine Metabolism
- 4-Hydroxy-benzyl alcohol + NAD+ ⇌ 4-Hydroxybenzaldehyde + H+ + NADH in the cytosol. 4 hydroxy benzyl alcohol dehydrogenase, no gene assigned.

Pentose and glucuronate interconversions
- D-Arabitol [extracellular space] + H+ [extracellular space] → D-Arabitol [cytosol] + H+ [cytosol]. D-arabinitol transport in via proton symporter, no gene assigned.
- D-Arabitol + NAD+ ⇌ H+ + NADH + D-Xylulose in the cytosol. D-arabitol dehydrogenase (EC 1.1.1.11), no gene assigned.

Aminosugars metabolism
- N-Acetyl-D-glucosamine 6-phosphate ⇌ N-Acetyl-D-glucosamine 1-phosphate in the cytosol. Phosphoacetylglucosamine mutase (EC 5.4.2.3), no gene assigned.

Alternate Carbon, Butanediol Metabolism
- R Acetoin + CoA + NAD+ → Acetaldehyde + Acetyl-CoA + H+ + NADH in the cytosol. Acetoin dehydrogenase, encoded by k141_612079_flag_1_multi_8_0000_len_16302_2.

Coenzymes and prosthetic groups
- 5-amino-1-(5-phospho-D-ribosyl)imidazole + H2O → 4-Amino-5-hydroxymethyl-2-methylpyrimidine + Glycolaldehyde + 0.5 O2 + Phosphate in the cytosol. 4 amino 5 hydroxymethyl 2 methylpyrimidine synthetase, no gene assigned.

Glycerolipid metabolism
- D-Glyceraldehyde + H+ + NADPH ⇌ Glycerol + NADP+ in the cytosol. Alcohol dehydrogenase  glycerol  NADP (EC 1.1.1.2, 1.1.1.21, 1.1.1.372, 1.1.1.72), encoded by k141_653552_flag_1_multi_7_0000_len_16399_5.

beta-Alanine metabolism
- Beta-Alanine + Pyruvate ⇌ L-Alanine + Malonate semialdehyde in the cytosol. B alanine pyruvate aminotransferase (EC 2.6.1.18), no gene assigned.

ATP-driven transport
- L-Arginine [extracellular space] + ATP [cytosol] + H2O [cytosol] → ADP [cytosol] + L-Arginine [cytosol] + H+ [cytosol] + Phosphate [cytosol]. L-arginine transport via ABC system (EC 3.6.3.21), encoded by k141_609125_flag_0_multi_9_9975_len_43118_7.

arsenate detoxification II
- Arsenate + Reduced thioredoxin + 2 H+ → Arsenite + H2O + Oxidized thioredoxin in the cytosol. Arsenate reductase (thioredoxin) (EC 1.20.4.1, 1.20.4.4), encoded by k141_102969_flag_0_multi_8_4477_len_20987_21.

Purine metabolism
- Allantoate + H2O ⇌ (-)-Ureidoglycolate + Urea in the cytosol. ATAH_1, no gene assigned.
- Guanosine + H2O → Guanine + D-Ribose in the cytosol. Ribosylpyrimidine nucleosidase (EC 3.2.2.1, 3.2.2.8), no gene assigned.

Starch and sucrose metabolism
- Cellobiose + H2O ⇌ 2 D-Glucose in the cytosol. Beta-glucosidase (EC 3.2.1.21, 3.2.1.74), encoded by k141_237553_flag_1_multi_7_0000_len_16234_3.
- H2O + Maltose → 2 D-Glucose in the cytosol. Alpha glucosidase (EC 3.2.1.20), no gene assigned.

Cellulose Metabolism
- Cellobiose + Phosphate ⇌ D-Glucose 1-phosphate + D-Glucose in the cytosol. Cellobiose phosphorylase (EC 2.4.1.20), encoded by k141_86694_flag_1_multi_9_0000_len_11685_2.

Secondary transporters
- Chorismate [extracellular space] + H+ [extracellular space] → Chorismate [cytosol] + H+ [cytosol]. Chorismate transport inout via proton symport, no gene assigned.
- H+ [extracellular space] + D-Sorbitol [extracellular space] → H+ [cytosol] + D-Sorbitol [cytosol]. D sorbitol transport in via proton symport, encoded by k141_284808_flag_0_multi_9_9435_len_32058_1.

Glycine, serine and threonine metabolism
- Hydrogen sulfide + L-Serine ⇌ L-Cysteine + H2O in the cytosol. L-cysteine (EC 4.2.1.22, 4.4.1.1), encoded by k141_178063_flag_0_multi_6_9807_len_3875_1.
- 2-Oxobutanoate + CoA + NAD+ → CO2 + NADH + Propanoyl-CoA in the cytosol. 2-Oxobutanoate dehydrogenase, cytosolic, encoded by k141_38647_flag_0_multi_7_3349_len_25764_7 and k141_38647_flag_0_multi_7_3349_len_25764_8 and k141_38647_flag_0_multi_7_3349_len_25764_9.

Glyoxylate Metabolism
- Dehydroglycine + H2O + H+ → Glyoxylate + Ammonium in the cytosol. Dehydroglycine Hydratase, spontaneous (no gene).

Fatty Acid Metabolism
- 3 H+ + Malonyl CoA + 2 NADPH + Octanoate (n-C8:0) → CO2 + CoA + Decanoate (n-C10:0) + H2O + 2 NADP+ in the cytosol. Fatty acid synthase  n C100 (EC 2.3.1.85), no gene assigned.
- Decanoate (n-C10:0) + 3 H+ + Malonyl CoA + 2 NADPH → CO2 + CoA + Dodecanoate (n-C12:0) + H2O + 2 NADP+ in the cytosol. Fatty acid synthase  n C120 (EC 2.3.1.85), no gene assigned.

Methane metabolism
- Formate + NAD+ → CO2 + NADH in the cytosol. Formate dehydrogenase (EC 1.2.1.2), no gene assigned.

Iron uptake and metabolism
- Iron (Fe3+) + Pyoverdine P putida specific ⇌ Ferrypyoverdine P putida KT2440 specific in the extracellular space. Ferripyoverdine complex formation  P putida KT2440 specific, spontaneous (no gene).

Carbohydrates and related molecules
- Formamide + H2O → Formate + Ammonium in the cytosol. FORAMD (EC 3.5.1.49), encoded by k141_131585_flag_1_multi_10_0000_len_14465_9.
- 2-Inosose + ATP → ADP + Dihydroxyacetone phosphate + 2 H+ + Malonate semialdehyde in the cytosol. Inositol catabolic reactions  lumped, no gene assigned.

Lysine metabolism
- ATP + CoA + Glutarate → ADP + Glutaryl-CoA mitochondria + Phosphate in the cytosol. Glutaryl-CoA synthetase (EC 6.2.1.6), encoded by k141_65136_flag_0_multi_9_0000_len_22416_2.
- FAD + Glutaryl-CoA mitochondria + H+ → Crotonoyl-CoA + CO2 + FADH2 in the cytosol. Glutaryl-CoA dehydrogenase (citosol) (EC 1.3.8.6, 1.3.99.7), no gene assigned.

Glutamate metabolism
- ATP + L-Glutamate + Ammonium → ADP + L-Glutamine + H+ + Phosphate in the cytosol. Glutamine synthetase (EC 6.3.1.2), encoded by k141_81258_flag_0_multi_10_9961_len_30713_14.
- 2-Oxoglutarate + L-Glutamine + H+ + NADPH → 2 L-Glutamate + NADP+ in the cytosol. Glutamate synthase (NADPH) (EC 1.4.1.13), encoded by k141_578446_flag_0_multi_8_0000_len_21627_6 and k141_578446_flag_0_multi_8_0000_len_21627_7.

Glucan Metabolism
- Beta-1,3/1,4-glucan (Barley, n=4, Glc beta1->3,4 Glc) + 3 H2O → 4 D-Glucose in the cytosol. Glucan hydrolysis by beta-1,4- and beta-1,3 glucosidase, encoded by k141_237553_flag_1_multi_7_0000_len_16234_3.
- Beta-1,3/1,4-glucan (Barley, n=6, Glc beta1->3,4 Glc) + 5 H2O → 6 D-Glucose in the cytosol. Glucan hydrolysis by beta-1,4- and beta-1,3 glucosidase, encoded by k141_237553_flag_1_multi_7_0000_len_16234_3.

Lipid Metabolism
- ATP + (R)-Glycerate → 3-Phospho-D-glycerate + ADP + H+ in the cytosol. Glycerate kinase, no gene assigned.

Calvin cycle/Pentose phosphate pathway
- (R)-S-Lactoylglutathione ⇌ Reduced glutathione + Methylglyoxal in the cytosol. Glyoxalase I; Ni-dependent (EC 4.4.1.5), encoded by k141_273428_flag_1_multi_10_0000_len_33374_8.

Glutathione metabolism
- 2 Reduced glutathione + Hydrogen peroxide → Oxidized glutathione + 2 H2O in the extracellular space. Glutathione peroxidase (EC 1.11.1.9), encoded by k141_653552_flag_1_multi_7_0000_len_16399_9.
- 2 Reduced glutathione + Hydrogen peroxide → Oxidized glutathione + 2 H2O in the cytosol. Glutathione peridoxase (EC 1.11.1.9), encoded by k141_653552_flag_1_multi_7_0000_len_16399_9.

Butanoate metabolism
- CO2 + H2O ⇌ H+ + Bicarbonate in the cytosol. HCO3 equilibration reaction (EC 4.2.1.1), encoded by k141_663312_flag_0_multi_9_9980_len_53233_32 (can also be spontaneous).

Cofactor and Prosthetic Group Metabolism
- 4-Methyl-5-(2-hydroxyethyl)-thiazole + ATP → 4-Methyl-5-(2-phosphoethyl)-thiazole + ADP + H+ in the cytosol. Hydroxyethylthiazole kinase, no gene assigned.
- Hydrogen peroxide + Reduced thioredoxin → 2 H2O + Oxidized thioredoxin in the cytosol. Hydrogen peroxide reductase (thioredoxin) (EC 1.11.1.15, 1.11.1.16), encoded by k141_481115_flag_1_multi_7_9617_len_37249_39 or k141_635539_flag_0_multi_6_6779_len_10840_8 or k141_653552_flag_1_multi_7_0000_len_16399_9 or (k141_208049_flag_0_multi_7_0000_len_45837_41 and k141_481115_flag_1_multi_7_9617_len_37249_39) or (k141_481115_flag_1_multi_7_9617_len_37249_39 and k141_629696_flag_0_multi_10_0000_len_78965_11).

Terpenoid backbone biosynthesis
- Hydroxymethylglutaryl CoA → Acetoacetate + Acetyl-CoA in the cytosol. Hydroxymethylglutaryl-CoA lyase (EC 4.1.3.4), encoded by k141_272486_flag_0_multi_5_9991_len_67493_36.

Citrate cycle (TCA cycle)
- Isocitrate + NAD+ ⇌ 2-Oxoglutarate + CO2 + NADH in the cytosol. Isocitrate dehydrogenase (NAD) (EC 1.1.1.286, 1.1.1.41), encoded by k141_329790_flag_0_multi_9_0000_len_66612_23.

Fatty acid elongation
- Acetyl-CoA + 20 H+ + 7 Malonyl CoA + 14 NADPH → 7 CO2 + 8 CoA + 6 H2O + Hexadecanoate (n-C16:0) + 14 NADP+ in the cytosol. B-ketoacyl synthetase (palmitate, n-C16:0) (EC 2.3.1.41, 2.3.1.85), encoded by k141_284808_flag_0_multi_9_9435_len_32058_21 and k141_363002_flag_0_multi_8_8830_len_32811_28.

Laminarine Metabolism
- H2O + Laminaribiose → 2 D-Glucose in the cytosol. Laminaribiase, encoded by k141_237553_flag_1_multi_7_0000_len_16234_3.

Cysteine and methionine metabolism
- L-Methionine ⇌ D-Methionine in the cytosol. METRR, no gene assigned.

Inositol phosphate metabolism
- D-Glucose 6-phosphate → 1D-myo-Inositol 1-phosphate in the cytosol. Myo Inositol 1 phosphate synthase (EC 5.5.1.4), no gene assigned.

NAD Metabolism
- ATP + Deamino-NAD+ + L-Glutamine + H2O → AMP + L-Glutamate + H+ + NAD+ + Diphosphate in the cytosol. Nicotinate-mononucleotide adenylyltransferase (EC 6.3.5.1), encoded by k141_192489_flag_0_multi_8_9955_len_21641_11.

Nicotinate and nicotinamide metabolism
- H+ + Nicotinate + 5-Phospho-alpha-D-ribose 1-diphosphate ⇌ Nicotinate D-ribonucleotide + Diphosphate in the cytosol. NAPRTase (rev) (EC 2.4.2.11), no gene assigned.
- L-Aspartate + NADP+ → 2 H+ + Iminoaspartate + NADPH in the cytosol. L-aspartate oxidase (EC 1.4.1.21), no gene assigned.

Other
- H+ + Ammonia ⇌ Ammonium in the cytosol. Ammomnium proton dissociation, spontaneous (no gene).

NO3 transport
- Nitrate [extracellular space] ⇌ Nitrate [cytosol]. Nitrate transport, extracellular, no gene assigned.

Biomass and maintenance functions
- ATP + H2O → ADP + H+ + Phosphate in the cytosol. Nucleoside-triphosphatase (ATP) (EC 3.6.1.15, 3.6.1.3, 3.6.1.5, 3.6.1.8, 3.6.3.1, 3.6.3.10, 3.6.3.11, 3.6.3.12, 3.6.3.14, 3.6.3.15, 3.6.3.16, 3.6.3.17, 3.6.3.18, 3.6.3.19, 3.6.3.2, 3.6.3.20, 3.6.3.21, 3.6.3.22, 3.6.3.23, 3.6.3.24, 3.6.3.25, 3.6.3.26, 3.6.3.27, 3.6.3.28, 3.6.3.29, 3.6.3.3, 3.6.3.30, 3.6.3.31, 3.6.3.32, 3.6.3.33, 3.6.3.34, 3.6.3.35, 3.6.3.36, 3.6.3.37, 3.6.3.38, 3.6.3.39, 3.6.3.4, 3.6.3.40, 3.6.3.41, 3.6.3.42, 3.6.3.43, 3.6.3.44, 3.6.3.46, 3.6.3.47, 3.6.3.48, 3.6.3.49, 3.6.3.5, 3.6.3.50, 3.6.3.51, 3.6.3.52, 3.6.3.53, 3.6.3.54, 3.6.3.6, 3.6.3.7, 3.6.3.8, 3.6.3.9, 3.6.4.1, 3.6.4.10, 3.6.4.11, 3.6.4.12, 3.6.4.13, 3.6.4.2, 3.6.4.3, 3.6.4.4, 3.6.4.5, 3.6.4.6, 3.6.4.7, 3.6.4.8, 3.6.4.9), encoded by k141_171214_flag_0_multi_6_9950_len_14634_11 or k141_363002_flag_0_multi_8_8830_len_32811_25.
- ATP + H2O → ADP + H+ + Phosphate in the cytosol. ATP maintenance requirement (EC 3.6.1.15, 3.6.1.3, 3.6.1.5), no gene assigned.

Photorespiration/Glyoxylate Degredation
- H+ + Oxalate → CO2 + Formate in the cytosol. Oxalate decarboxylase (EC 4.1.1.2), encoded by k141_364359_flag_0_multi_9_9374_len_23291_18.

Vitamin B12 and protoheme metabolism
- Menaquinone 8 + Protoporphyrinogen IX → 4 H+ + Menaquinol 8 + Protoporphyrin in the cytosol. P9DH, no gene assigned.

Pantothenate and CoA biosynthesis
- Beta-Alanine + ATP + (R)-Pantoate → AMP + H+ + (R)-Pantothenate + Diphosphate in the cytosol. Pantoate---beta-alanine ligase (EC 6.3.2.1), no gene assigned.

Translation
- Alpha-D-Ribose 5-phosphate + Uracil → H2O + Pseudouridine 5 phosphate in the cytosol. Pseudouridylate synthase, encoded by k141_65136_flag_0_multi_9_0000_len_22416_5.

Phenylalanine, tyrosine and tryptophan biosynthesis
- NADP+ + Quinate ⇌ 3-Dehydroquinate + H+ + NADPH in the cytosol. Quinate dehydrogenase  NADP, no gene assigned.

Fructose and mannose metabolism
- NAD+ + D-Sorbitol → D-Fructose + H+ + NADH in the cytosol. D sorbitol dehydrogenase  D fructose producing (EC 1.1.1.14, 1.1.1.15), no gene assigned.

ROS Detoxification
- 2 H+ + 2 Superoxide anion → Hydrogen peroxide + O2 in the cytosol. Superoxide dismutase (EC 1.15.1.1), encoded by k141_126898_flag_0_multi_9_0000_len_30618_22.

Alanine, aspartate and glutamate metabolism
- Pyruvate + L-Serine → L-Alanine + Hydroxypyruvate in the cytosol. Serine-pyruvate aminotransferase (EC 2.6.1.51), encoded by k141_55145_flag_0_multi_7_3696_len_23536_14.

MAL transport
- L-Malate [cytosol] + Succinate [extracellular space] ⇌ L-Malate [extracellular space] + Succinate [cytosol]. SUCMALt, no gene assigned.

Phosphate and sulfur
- 3 H2O + Hydrogen sulfide + 3 NADP+ ⇌ 5 H+ + 3 NADPH + Sulfite in the cytosol. Sulfite reductase  NADPH2 (EC 1.8.1.2), encoded by k141_598985_flag_1_multi_9_0000_len_82751_56 or k141_598985_flag_1_multi_9_0000_len_82751_57.

Thiamine metabolism
- H2O + Thiamin monophosphate → Phosphate + Thiamin in the cytosol. Thiamin phosphatase (EC 3.1.3.2), no gene assigned.
- H2O + Thiamin → 4-Amino-5-hydroxymethyl-2-methylpyrimidine + 4-Methyl-5-(2-hydroxyethyl)-thiazole + H+ in the cytosol. Thiaminase (EC 3.5.99.2), no gene assigned.

Tryptophan metabolism
- 2-Oxoglutarate + L-Tryptophan ⇌ L-Glutamate + Indolepyruvate in the cytosol. Tryptophan transaminase (EC 2.6.1.27), encoded by k141_242828_flag_1_multi_7_5856_len_52293_9.

Vitamin B6 metabolism
- 2-Oxoglutarate + Pyridoxamine 5'-phosphate → D-Glutamate + Pyridoxal 5'-phosphate in the cytosol. P52O, no gene assigned.